Triacylglycerol Degradation TG(20:1(11Z)/20:1(13Z)/20:1(11Z)) (SMP0013733, PW014597)

Organism: Arabidopsis thaliana
Category: Metabolite Pathway / Metabolic

Summary
In higher plants, the primary seed storage reserve is triacylglycerol rather than carbohydrates. Thus, triacylglycerol degradation is an important pathway from which plants obtain energy for growth. First, triacylglycerol lipase, an enzyme localized to the oil body (storage vacuole) membrane, catalyzes the conversion of a triglyceride into a 1,2-diglyceride. Second, the predicted enzyme diglyceride lipase (coloured orange in the image) is theorized to catalyze the conversion of a 1,2-diglyceride iinto a 2-acylglycerol. Third, a 2-acylglycerol is spontaneously converted into a 1-monoglyceride. Fourth, acylhydrolase catalyzes the conversion of a 1-monoglyceride into glycerol. Fifth, glycerol kinase catalyzes the conversion of glycerol into glycerol 3-phosphate. Sixth, glycerol-3-phosphate dehydrogenase (coloured dark green in the image), localized to the mitochondrial inner membrane, catalyzes the conversion of glycerol 3-phosphate into glycerone phosphate.

Steps
1. Water + TG(20:1(11Z)/20:1(13Z)/20:1(11Z)) => Hydrogen Ion + DG(20:1(11Z)/20:1(13Z)/0:0) + 11Z-Eicosenoic acid; catalysed by triacylglycerol lipase (SDP1); EC 3.1.1.3
2. Water + DG(20:1(11Z)/20:1(13Z)/0:0) => Hydrogen Ion + MG(0:0/20:1(13Z)/0:0) + 11Z-Eicosenoic acid; catalysed by diglyceride lipase (?); EC 3.1.1.34/3.1.1.79
3. MG(0:0/20:1(13Z)/0:0) => MG(20:1(13Z)/0:0/0:0); spontaneous
4. Water + MG(20:1(13Z)/0:0/0:0) => Glycerol + Paullinic acid + Hydrogen Ion; catalysed by acylhydrolase (DSEL); EC 3.1.1.23
5. Glycerol + Adenosine triphosphate <=> Adenosine diphosphate + Hydrogen Ion + Glycerol 3-phosphate; catalysed by glycerol kinase (NHO1); EC 2.7.1.30
6. Transport: Glycerol 3-phosphate [Cytosol] => Glycerol 3-phosphate [Mitochondrial Inner Membrane]; transporter: glycerol 3-phosphate transporter (?)
7. Glycerol 3-phosphate + an electron-transfer quinone => Glycerone phosphate + electron-transfer quinol; catalysed by glycerol-3-phosphate dehydrogenase (SDP6); EC 1.1.5.3

Linked pathways
diacylglycerol and triacylglycerol biosynthesis via TG(20:1(11Z)/20:1(13Z)/20:1(11Z))

Proteins
glycerol kinase (NHO1, Q9M8L4); acylhydrolase (DSEL, O49523); glycerol 3-phosphate transporter (?, Z0Z000); glycerol-3-phosphate dehydrogenase (SDP6, Q9SS48); diglyceride lipase (?, Z0Z000); triacylglycerol lipase (SDP1, Q9LZA6)

Metabolites
11Z-Eicosenoic acid; Adenosine diphosphate; Adenosine triphosphate; DG(20:1(11Z)/20:1(13Z)/0:0); Glycerol; Glycerol 3-phosphate; Glycerone phosphate; Hydrogen Ion; MG(0:0/20:1(13Z)/0:0); MG(20:1(13Z)/0:0/0:0); Paullinic acid; TG(20:1(11Z)/20:1(13Z)/20:1(11Z)); Water; an electron-transfer quinone; electron-transfer quinol

References
PMID 22303259, PMID 21477884, PMID 14756771, PMID 12586344, PMID 11130712, PMID 27862469, PMID 11130713